One subsystem of AGORA2 Streptococcus mutans SA38, a genome-scale metabolic model of Streptococcus mutans SA38, version 2.01: 10 reactions and 1 gene.

1. adenosylcobyric acid synthase (glutamine-hydrolysing), EC 6.3.5.10
   Adenosyl cobyrinate diamide + 4 ATP + 4 L-glutamine + 4 H2O => adenosyl-cobyric acid + 4 ADP + 4 L-glutamate + 4 H+ + 4 phosphate  (cytosol)
   Genes: 857104.3.638.peg

2. Cobinamide adenyltransferase, EC 2.5.1.17
   ATP + Cobinamide + H+ <=> Adenosyl cobinamide + triphosphate(5-)  (cytosol)

3. Adenosyl cobinamide kinase, EC 2.7.1.156
   Adenosyl cobinamide + ATP => Adenosyl cobinamide phosphate + ADP + H+  (cytosol)

4. Adenosyl cobinamide phosphate guanyltransferase, EC 2.7.1.156
   Adenosyl cobinamide phosphate + GTP + H+ => Adenosine-GDP-cobinamide + Diphosphate  (cytosol)

5. Adenosylcobalamin 5-phosphate synthase, EC 3.1.3.73
   Adenosine-GDP-cobinamide + N1-(alpha-D-ribosyl)-5,6-dimethylbenzimidazole => Adenosylcobalamin + GMP + H+  (cytosol)

6. protoporphyrinogen oxidase (anaerobic), EC 1.3.3.4
   3 Fumarate + Protoporphyrinogen IX => Protoporphyrin + 3 Succinate  (cytosol)

7. alpha-ribazole 5-phosphate phosphatase, EC 3.1.3.-
   N1-(5-Phospho-alpha-D-ribosyl)-5,6-dimethylbenzimidazole + H2O => phosphate + N1-(alpha-D-ribosyl)-5,6-dimethylbenzimidazole  (cytosol)

8. uroporphyrinogen methyltransferase, EC 2.1.1.107
   2 S-Adenosyl-L-methionine + Uroporphyrinogen III => 2 S-Adenosyl-L-homocysteine + dihydrosirohydrochlorin + H+  (cytosol)

9. sirohydrochlorin dehydrogenase (NAD), EC 1.3.1.76, 2.1.1.107
   dihydrosirohydrochlorin + NAD+ => H+ + NADH + sirohydrochlorin  (cytosol)

10. sirohydrochlorin ferrochelatase, EC 2.1.1.107, 1.3.1.76, 4.99.1.4
   Fe2+ + sirohydrochlorin => 3 H+ + Siroheme  (cytosol)

Subsystem: Vitamin B12 metabolism